One subsystem of AGORA2 Salmonella enterica subsp enterica serovar Agona str 66 F 99, a genome-scale metabolic model of Salmonella enterica subsp enterica serovar Agona str 66 F 99, version 2.01: 84 reactions and 68 genes.

- 2,3-cyclic UMP(1-) + H2O → 3-UMP(2-) + H+ in the cytosol. 2,3-Cyclic UMP 3-nucleotidohydrolase (EC 3.1.4.16), encoded by SA66_RS21460 or WP_000589380.1.
- 2,3-Cyclic CMP + H2O → 3-cmp + H+ in the cytosol. 2,3-Cyclic CMP 3-nucleotidohydrolase (EC 3.1.4.16), encoded by WP_000589380.1 or SA66_RS21460.
- 2,3-Cyclic AMP + H2O → 3-AMP(2-) + H+ in the cytosol. 2,3-Cyclic AMP 3-nucleotidohydrolase (EC 3.1.4.16), encoded by SA66_RS21460 or WP_000589380.1.
- 2,3-Cyclic GMP + H2O → 3-GMP + H+ in the cytosol. 2,3-Cyclic GMP 3-nucleotidohydrolase (EC 3.1.4.16), encoded by WP_000589380.1 or SA66_RS21460.
- AMP + ATP ⇌ 2 ADP in the cytosol. Adenylate Kinase (EC 2.7.4.3), encoded by 1265634.3.2029_17.peg.
- AMP + triphosphate(5-) ⇌ ADP + Diphosphate in the cytosol. adenylate kinase (Inorganic triphosphate) (EC 2.7.4.3), encoded by WP_001220237.1 or SA66_RS09855.
- AMP + GTP ⇌ ADP + GDP in the cytosol. Adentylate Kinase (GTP) (EC 2.7.4.10, 2.7.4.4), encoded by 1265634.3.2029_17.peg.
- ATP → 3,5-cyclic AMP(1-) + Diphosphate in the cytosol. Adenylate Cyclase (EC 4.6.1.1), encoded by (WP_000281716.1 or SA66_RS22265 or SA66_RS15145) or (SA66_RS15145 or SA66_RS22265 or WP_000281716.1).
- 3,5-cyclic AMP(1-) + H2O → AMP + H+ in the cytosol. 3, 5-Cyclic-Nucleotide Phosphodiesterase (EC 3.1.4.17, 3.1.4.53), encoded by SA66_RS23185.
- ADPribose + H2O → AMP + 2 H+ + alpha-D-Ribose 5-phosphate in the cytosol. ADPribose Diphosphatase (EC 3.6.1.13), encoded by SA66_RS23195.
- AMP + H2O → Adenine + alpha-D-Ribose 5-phosphate in the cytosol. AMP nucleosidase (EC 3.2.2.4), encoded by SA66_RS12250 or WP_000428200.1.
- Adenosine + phosphate ⇌ Adenine + alpha-D-Ribose 1-phosphate in the cytosol. Purine-Nucleoside Phosphorylase (Adenosine) (EC 2.4.2.1), encoded by SA66_RS16630 or SA66_RS20975 or (WP_000224864.1 or WP_001119748.1).
- phosphate + xanthosine ⇌ alpha-D-Ribose 1-phosphate + Xanthine in the cytosol. Purine-Nucleoside Phosphorylase (Xanthosine) (EC 2.4.2.-, 2.4.2.1), encoded by SA66_RS16630 or SA66_RS20975 or (WP_001119748.1 or WP_000224864.1).
- P(1),P(4)-bis(5-adenosyl) tetraphosphate(4-) + H2O → 2 ADP + 2 H+ in the cytosol. Ap4A hydrolase (EC 3.6.1.41), encoded by SA66_RS02560.
- H2O + adenosine 3,5-bismonophosphate(4-) → AMP + phosphate in the cytosol. 3, 5-Bisphosphate Nucleotidase (EC 3.1.3.7, 3.1.3.97), encoded by SA66_RS21455 or WP_001241923.1.
- 3,5-Cyclic nucleotide + H2O ⇌ Nucleoside 5-phosphate in the cytosol. 3,5-Cyclic-nucleotide 5-nucleotidohydrolase, encoded by SA66_RS23185.
- ATP + Cytidine → ADP + CMP + H+ in the cytosol. ATPcytidine 5-Phosphotransferase (EC 2.7.1.213, 2.7.1.48), encoded by SA66_RS13070 or WP_000132082.1 or (WP_000806795.1 or SA66_RS00285).
- Cytidine + GTP → CMP + GDP + H+ in the cytosol. cytidine kinase (GTP) (EC 2.7.1.213, 2.7.1.48), encoded by SA66_RS13070 or WP_000132082.1 or (WP_000806795.1 or SA66_RS00285).
- ATP + CMP ⇌ ADP + CDP in the cytosol. Cytidylate Kinase (CMP) (EC 2.7.4.14, 2.7.4.25), encoded by SA66_RS10985 or WP_000125007.1.
- AMP + CTP ⇌ ADP + CDP in the cytosol. adenylate kinase (CTP), encoded by 1265634.3.2029_17.peg.
- ATP + CDP ⇌ ADP + CTP in the cytosol. Nucleoside-Diphosphate Kinase (ATP:CDP) (EC 2.7.4.6), encoded by SA66_RS08595 or WP_000963846.1.
- CTP + H2O + H+ → Ammonium + UTP in the cytosol. dCTP deaminase (EC 3.5.4.13), encoded by WP_001234783.1 or SA66_RS13065.
- ATP + Ammonium + UTP → ADP + CTP + 2 H+ + phosphate in the cytosol. CTP Synthase (NH3) (EC 6.3.4.2), encoded by SA66_RS00450 or (SA66_RS03760 or WP_000207646.1).
- CTP + Reduced thioredoxin → dCTP + H2O + Oxidized thioredoxin in the cytosol. ribonucleoside-triphosphate reductase (CTP) (EC 1.17.4.2), encoded by SA66_RS20585.
- AMP + dCTP ⇌ ADP + dCDP in the cytosol. adenylate kinase (dCTP), encoded by 1265634.3.2029_17.peg.
- ATP + dCMP ⇌ ADP + dCDP in the cytosol. Cytidylate Kinase (dCMP) (EC 2.7.4.13, 2.7.4.14, 2.7.4.25), encoded by WP_000125007.1 or SA66_RS10985.
- ATP + dCDP ⇌ ADP + dCTP in the cytosol. Nucleoside-Diphosphate Kinase (ATP:dCDP) (EC 2.7.4.6), encoded by SA66_RS08595 or WP_000963846.1.
- dCTP + H2O + H+ → dUTP + Ammonium in the cytosol. dCTP deaminase (EC 3.5.4.13), encoded by SA66_RS13065 or WP_001234783.1.
- AMP + dUTP ⇌ ADP + dUDP in the cytosol. adenylate kinase (dUTP), encoded by 1265634.3.2029_17.peg.
- ATP + dUDP ⇌ ADP + dUTP in the cytosol. Nucleoside-Diphosphate Kinase (ATP:dUDP) (EC 2.7.4.6), encoded by SA66_RS08595 or WP_000963846.1.
- ATP + dUMP ⇌ ADP + dUDP in the cytosol. ATP:dUMP Phosphotransferase (EC 3.2.1.18), encoded by WP_000046966.1 or SA66_RS18730.
- Cytidine + UTP → CMP + H+ + UDP in the cytosol. UTPcytidine 5-phosphotransferase (EC 2.7.1.48), encoded by SA66_RS13070 or WP_000132082.1 or (SA66_RS00285 or WP_000806795.1).
- ATP + UDP ⇌ ADP + UTP in the cytosol. Nucleoside-Diphosphate Kinase (ATP:UDP) (EC 2.7.4.6), encoded by 1265634.3.1764_16.peg.
- Reduced thioredoxin + UTP → dUTP + H2O + Oxidized thioredoxin in the cytosol. ribonucleoside-triphosphate reductase (UTP) (EC 1.17.4.2), encoded by SA66_RS20585.
- AMP + UTP ⇌ ADP + UDP in the cytosol. Uridine triphosphate:AMP phosphotransferase (EC 2.7.4.10), encoded by 1265634.3.2029_17.peg.
- CDP + Reduced thioredoxin → dCDP + H2O + Oxidized thioredoxin in the cytosol. Ribonucleoside-Diphosphate Reductase (CDP) (EC 1.17.4.1), encoded by SA66_RS04665 or (SA66_RS01205 and SA66_RS01200 and SA66_RS01210) or SA66_RS04670.
- ATP + dGMP ⇌ ADP + dGDP in the cytosol. Deoxyguanylate Kinase (dGMP:ATP) (EC 2.7.4.12, 2.7.4.13, 2.7.4.8), encoded by (WP_000046966.1 or SA66_RS18730) or (SA66_RS18730 or WP_000046966.1).
- AMP + dGTP ⇌ ADP + dGDP in the cytosol. adenylate kinase (dGTP), encoded by 1265634.3.2029_17.peg.
- ATP + dGDP ⇌ ADP + dGTP in the cytosol. Nucleoside-Diphosphate Kinase (ATP:dGDP) (EC 2.7.4.6), encoded by SA66_RS08595 or WP_000963846.1.
- ATP + Deoxyuridine → ADP + dUMP + H+ in the cytosol. Deoxyuridine Kinase (ATP:Deoxyuridine) (EC 2.7.1.145, 2.7.1.21), encoded by (SA66_RS07900 or WP_000068097.1) or WP_001173663.1.
- dUMP + 5,10-Methylenetetrahydrofolate → 7,8-Dihydrofolate + dTMP in the cytosol. Thymidylate Synthase (EC 2.1.1.45), encoded by 1265634.3.37_20.peg.
- ATP + dTMP → ADP + dTDP in the cytosol. DTMP Kinase (EC 2.7.4.12, 2.7.4.13, 2.7.4.9), encoded by WP_000535396.1 or SA66_RS11675.
- AMP + dTTP ⇌ ADP + dTDP in the cytosol. adenylate kinase (dTTP), encoded by 1265634.3.2029_17.peg.
- ATP + dTDP ⇌ ADP + dTTP in the cytosol. Nucleoside-Diphosphate Kinase (ATP:dTDP) (EC 2.7.4.6), encoded by SA66_RS08595 or WP_000963846.1.
- Deoxyuridine + phosphate ⇌ 2-Deoxy-D-ribose 1-phosphate + uracil in the cytosol. Deoxyuridine Phosphorylase (EC 2.4.2.1, 2.4.2.2, 2.4.2.3, 2.4.2.4), encoded by SA66_RS16630 or (WP_000224864.1 or WP_001119748.1).
- Guanosine 3-diphosphate 5-triphosphate + H2O → H+ + phosphate + Guanosine 3,5-bis(diphosphate) in the cytosol. guanosine-5-triphosphate,3-diphosphate diphosphatase (EC 3.6.1.40), encoded by SA66_RS22385 or WP_001089447.1.
- H2O + Guanosine 3,5-bis(diphosphate) → GDP + Diphosphate in the cytosol. guanosine-3,5-bis(diphosphate) 3-diphosphatase (EC 3.1.7.2), encoded by SA66_RS18740 or SA66_RS00390.
- H2O + Inosine → Hypoxanthine + D-ribose in the cytosol. Inosine hydrolase (EC 3.2.2.8), encoded by SA66_RS17040.
- ATP + GDP ⇌ ADP + GTP in the cytosol. Nucleoside-Diphosphate Kinase (ATP:GDP) (EC 2.7.4.6), encoded by SA66_RS08595 or WP_000963846.1.
- ATP + dIDP ⇌ ADP + dITP(4-) in the cytosol. Nucleoside-Diphosphate Kinase (ATP:DIDP) (EC 2.7.4.6), encoded by WP_000963846.1.
- ATP + Nucleoside phosphate ⇌ ADP + Nucleoside diphosphate in the cytosol. ATP:nucleoside-phosphate phosphotransferase, encoded by WP_000046966.1 or SA66_RS18730.
- dAMP(2-) + H2O → 2-deoxyadenosine + phosphate in the cytosol. 5-Nucleotidase (dAMP) (EC 3.1.3.5, 3.1.3.89), encoded by SA66_RS09825 or SA66_RS14085 or SA66_RS16950.
- 2-deoxyadenosine + H2O + H+ → Deoxyinosine + Ammonium in the cytosol. Deoxyadenosine Deaminase (EC 3.5.4.4), encoded by SA66_RS03100 or WP_000565565.1.
- AMP + H2O → Adenosine + phosphate in the cytosol. 5-Nucleotidase (AMP) (EC 3.1.3.5), encoded by SA66_RS09825 or SA66_RS16950 or SA66_RS14085.
- Adenosine + ATP → ADP + AMP + H+ in the cytosol. Adenosine Kinase (EC 2.7.1.20, 2.7.1.74), encoded by SA66_RS02845 or WP_001270913.1.
- dGMP + H2O → Deoxyguanosine + phosphate in the cytosol. 5-Nucleotidase (dGMP) (EC 3.1.3.5, 3.1.3.89), encoded by SA66_RS09825 or SA66_RS14085 or SA66_RS16950.
- 3,5-cyclic GMP(1-) + H2O → GMP + H+ in the cytosol. 3, 5-Cyclic-Nucleotide Phosphodiesterase (EC 3.1.4.17, 3.1.4.35), encoded by SA66_RS23185.
- ATP + GMP ⇌ ADP + GDP in the cytosol. Guanylate Kinase (GMP:ATP) (EC 2.7.4.8), encoded by (SA66_RS18730 or WP_000046966.1) or (SA66_RS18730 or WP_000046966.1).
- dATP + GMP ⇌ dADP + GDP in the cytosol. guanylate kinase (GMPdATP) (EC 2.7.4.8), encoded by SA66_RS18730 or WP_000046966.1.
- AMP + dATP ⇌ ADP + dADP in the cytosol. adenylate kinase (dATP), encoded by 1265634.3.2029_17.peg.
- ATP + dADP ⇌ ADP + dATP in the cytosol. Nucleoside-Diphosphate Kinase (ATP:dADP) (EC 2.7.4.6), encoded by SA66_RS08595 or WP_000963846.1.
- ATP + dAMP(2-) ⇌ ADP + dADP in the cytosol. ATP:AMP Phosphotransferase Ec:2.7.4.11, encoded by WP_001220237.1 or SA66_RS09855.
- GMP + 2 H+ + NADPH → IMP + NADP+ + Ammonium in the cytosol. GMP Reductase (EC 1.7.1.7), encoded by 1265634.3.580.peg.
- L-aspartate + GTP + IMP → N6-(1,2-Dicarboxyethyl)-AMP + GDP + 2 H+ + phosphate in the cytosol. Adenylosuccinate Synthase (EC 6.3.4.4), encoded by 1265634.3.4475.peg.
- H2O + IMP + NAD+ → H+ + NADH + Xanthosine 5-phosphate in the cytosol. IMP Dehydrogenase (EC 1.1.1.205), encoded by 1265634.3.2528_19.peg.
- ATP + L-glutamine + H2O + Xanthosine 5-phosphate → AMP + L-glutamate + GMP + 2 H+ + Diphosphate in the cytosol. GMP Synthase (EC 6.3.5.2), encoded by 1265634.3.2527_17.peg.
- GMP + H2O → Guanosine + phosphate in the cytosol. 5-Nucleotidase (GMP) (EC 3.1.3.5), encoded by SA66_RS09825 or SA66_RS16950 or SA66_RS14085.
- Guanosine + H2O → Guanine + D-ribose in the cytosol. Guanosine ribohydrolase (EC 3.2.2.1), encoded by SA66_RS17040.
- ATP + Guanosine → ADP + GMP + H+ in the cytosol. guanosine kinase (EC 2.7.1.73), encoded by SA66_RS09840.
- Guanosine + H2O + H+ ⇌ Ammonium + xanthosine in the cytosol. Guanosine Aminohydrolase (EC 3.5.4.15), encoded by SA66_RS12850.
- H2O + xanthosine → D-ribose + Xanthine in the cytosol. Xanthosine hydrolase (EC 3.2.2.8), encoded by SA66_RS17040.
- H2O + Xanthosine 5-phosphate → phosphate + xanthosine in the cytosol. 5-Nucleotidase (XMP) (EC 3.1.3.5), encoded by SA66_RS09825 or SA66_RS16950 or SA66_RS14085.
- ADP + Reduced thioredoxin → dADP + H2O + Oxidized thioredoxin in the cytosol. Ribonucleoside-Diphosphate Reductase (ADP) (EC 1.17.4.1), encoded by SA66_RS04665 or (SA66_RS01205 and SA66_RS01210 and SA66_RS01200) or SA66_RS04670.
- GDP + Reduced thioredoxin → dGDP + H2O + Oxidized thioredoxin in the cytosol. Ribonucleoside-Diphosphate Reductase (GDP) (EC 1.17.4.1), encoded by SA66_RS04665 or (SA66_RS01205 and SA66_RS01210 and SA66_RS01200) or SA66_RS04670.
- Reduced thioredoxin + UDP → dUDP + H2O + Oxidized thioredoxin in the cytosol. Ribonucleoside-Diphosphate Reductase (UDP) (EC 1.17.4.1), encoded by SA66_RS04665 or (SA66_RS01205 and SA66_RS01200 and SA66_RS01210) or SA66_RS04670.
- ATP + Reduced thioredoxin → dATP + H2O + Oxidized thioredoxin in the cytosol. ribonucleoside-triphosphate reductase (ATP) (EC 1.17.4.2), encoded by SA66_RS20585.
- GTP + Reduced thioredoxin → dGTP + H2O + Oxidized thioredoxin in the cytosol. ribonucleoside-triphosphate reductase (GTP) (EC 1.17.4.2), encoded by SA66_RS20585.
- ATP + H+ + sulfate → 5-adenylyl sulfate(2-) + Diphosphate in the cytosol. Sulfate Adenylyltransferase (EC 2.7.7.4), encoded by 1265634.3.53_10.peg or 1265634.3.54_9.peg.
- 5-adenylyl sulfate(2-) + ATP → ADP + H+ + Phosphoadenosine phosphosulfate in the cytosol. Adenylyl-Sulfate Kinase (EC 2.7.1.25), encoded by 1265634.3.55.peg.
- H2O + Phosphoadenosine phosphosulfate → 5-adenylyl sulfate(2-) + phosphate in the cytosol. 3, 5-Bisphosphate Nucleotidase (Paps) (EC 3.1.3.7), encoded by WP_001241923.1.
- ATP + Thymidine → ADP + dTMP + H+ in the cytosol. Thymidine Kinase (ATP:Thymidine) (EC 2.7.1.145, 2.7.1.21), encoded by (SA66_RS07900 or WP_000068097.1) or WP_001173663.1.
- ATP + UMP ⇌ ADP + UDP in the cytosol. UMP Kinase (EC 2.7.4.14, 2.7.4.22, 2.7.4.4), encoded by (WP_001220237.1 or SA66_RS09855) or (WP_000046966.1 or SA66_RS18730).
- Cytidine + ITP(3-) → CMP + H+ + IDP(3-) in the cytosol. ITPcytidine 5-phosphotransferase (EC 2.7.4.14), encoded by (SA66_RS10985 or WP_000125007.1) or (SA66_RS00285 or WP_000806795.1).
- ATP + IDP(3-) ⇌ ADP + ITP(3-) in the cytosol. Nucleoside-Diphosphate Kinase (ATP:IDP) (EC 2.7.4.6), encoded by SA66_RS08595 or WP_000963846.1.

Subsystem: Nucleotide interconversion